One subsystem of AGORA 1.03 Ruminococcus sp. SR1/5, a genome-scale metabolic model of Ruminococcus sp. SR1/5: 11 reactions and 14 genes.

reaction | equation | compartment | EC | gene rule | PMID
3,4-Dihydroxy-2-butanone-4-phosphate synthase | D-ribulose 5-phosphate(2-) → 3,4-dihydroxy-2-butanone 4-phosphate + Formate + H+ | cytosol | 4.1.99.12 | (657323.3.peg.2876 and 657323.3.peg.88) or 657323.3.peg.88 | -
riboflavin synthase | 4-(1-D-Ribitylamino)-5-aminouracil + 3,4-dihydroxy-2-butanone 4-phosphate → 6,7-Dimethyl-8-(1-D-ribityl)lumazine + 2 H2O + phosphate | cytosol | 2.5.1.78, 2.5.1.9 | 657323.3.peg.89 | -
riboflavin synthase | 2 6,7-Dimethyl-8-(1-D-ribityl)lumazine → 4-(1-D-Ribitylamino)-5-aminouracil + Riboflavin | cytosol | 2.5.1.9 | 657323.3.peg.87 | -
Riboflavin Kinase | ATP + Riboflavin → ADP + FMN + H+ | cytosol | 2.7.1.26 | 657323.3.peg.1496 | -
FMN Adenylyltransferase | ATP + FMN + H+ → FAD + Diphosphate | cytosol | 2.7.7.2 | 657323.3.peg.1496 | -
GTP cyclohydrolase II | GTP + 3 H2O → 2,5-Diamino-6-hydroxy-4-(5-phosphoribosylamino)-pyrimidine + Formate + 2 H+ + Diphosphate | cytosol | - | 657323.3.peg.2876 or 657323.3.peg.88 | -
diaminohydroxyphosphoribosylaminopyrimidine deaminase | 2,5-Diamino-6-hydroxy-4-(5-phosphoribosylamino)-pyrimidine + H2O + H+ → 5-Amino-6-(5-phosphoribosylamino)uracil + Ammonium | cytosol | - | (657323.3.peg.85 and 657323.3.peg.86) or (657323.3.peg.85 and 657323.3.peg.86) | -
5-amino-6-(5-phosphoribosylamino)uracil reductase | 5-Amino-6-(5-phosphoribosylamino)uracil + H+ + NADPH → 5-Amino-6-(5-phosphoribitylamino)uracil + NADP+ | cytosol | 1.1.1.193 | 657323.3.peg.85 and 657323.3.peg.86 | -
pyrimidine phosphatase | 5-Amino-6-(5-phosphoribitylamino)uracil + H2O → 4-(1-D-Ribitylamino)-5-aminouracil + phosphate | cytosol | 3.1.3.-, 3.1.3.104 | - | -
GTP diphosphokinase | ATP + GTP → AMP + Guanosine 3-diphosphate 5-triphosphate + H+ | cytosol | 2.7.6.5 | 657323.3.peg.202 or 657323.3.peg.2481 or 657323.3.peg.3465 or 657323.3.peg.3486 or 657323.3.peg.374 or 657323.3.peg.3841 | -
5-Nucleotidase (dTMP) | H2O + NMN → phosphate + N-Ribosylnicotinamide | cytosol | 3.1.3.35, 3.1.3.5, 3.1.3.89 | 657323.3.peg.1102 | -

Subsystem: Vitamin B2 metabolism